Pathway: Nitrogen cycle - Breznakiella homolactica
KEGG pathway bhc01310
Organism: Breznakiella homolactica (Prokaryotes > Bacteria > Spirochaetota > Breznakiella)
The steps and any description are KEGG's general ones. This genome's genes are matched to them by orthology.
Class: Pathway map

This map is essentially the same as map00910 Nitrogen metabolism, but an emphasis here is how chemical compounds are transformed as a biogeochemical cycle and how different microorganisms are involved in specific transformation processes represented by KEGG module M numbers. They include: nitrogen fixation of converting atmospheric nitrogen to ammonia by diazotrophs, such as Rhizobium and Klebsiella, nitrification or oxidation of ammonia to nitrite and nitrate by denitrifying bacteria, such as Nitrosospira, denitrification or reduction of nitrate ultimately to molecular nitrogen by denitrifying bacteria, such as Pseudomonas, dissimilatory nitrate reduction from nitrate to ammonia by many bacteria including Enterobacteria, and annamox or anaerobic ammonium oxidation for conversion of nitrite and ammonium ion directly to molecular nitrogen by certain Planctomycetota. In the nitrogen cycle, eukaryotes are involved only in the energy-consuming assimilatory nitrate reduction. More details of organism groups responsible for each transformation step can be viewed from Taxonomy mapping.

Reactions:
  Nitrogen => Ammonia. 16 ATP + Nitrogen + 8 Reduced ferredoxin + 8 H+ + 16 H2O <=> 16 Orthophosphate + 16 ADP + 8 Oxidized ferredoxin + 2 Ammonia + Hydrogen (R05185, EC 1.18.6.1). Catalysed by nitrogenase iron protein NifH: JFL75_12520.
